A KEGG organism pathway
Organism: Mycobacterium shigaense (Prokaryotes > Bacteria > Actinomycetota > Mycobacterium)
The steps and any description are KEGG's general ones. This genome's genes are matched to them by orthology.

[Reactions]
* Nitrite => Ammonia. Ammonia + 3 NAD+ + 2 H2O <=> Nitrite + 3 NADH + 3 H+ (R00787, EC 1.7.1.15, 1.7.1.4). Catalysed by nitrite reductase (NADH) large subunit: nirB_1 (MSG_00454); nitrite reductase (NADH) small subunit: nirD (MSG_00456); nitrite reductase [NAD(P)H] small subunit: MSG_00407.

This pathway is Nitrogen cycle - Mycobacterium shigaense.
KEGG pathway mshg01310
Class: Pathway map
